Amino acids and related molecules in an organism or community that the file does not name
Subsystem of SRR9205864.asm1 (Gibbons-Lab/2021_microbiome_course_data), a genome-scale metabolic model of an organism or community that the file does not name. It holds 18 reactions and 12 genes.
The model file names no subsystems; reactions are grouped by the subsystem or pathway that their identifiers have in BiGG, VMH, KEGG or MetaCyc, so a group may be only a fragment of its pathway.

1. Tetrahydrodipicolinate acetyltransferase (APATi), EC 2.3.1.-, 2.3.1.89
   Acetyl-CoA + H2O + 2,3,4,5-Tetrahydrodipicolinate ⇌ N Acetyl L 2 amino 6 oxopimelate + CoA  (cytosol)
   Rhea 13085, 13086; KEGG R04364; MetaNetX MNXR95864

2. Acetyl L L diaminopimelate aminotransferase (APTA1i)
   N Acetyl L 2 amino 6 oxopimelate + L-Glutamate → N6 Acetyl LL 2 6 diaminopimelate + 2-Oxoglutarate  (cytosol)
   Genes: k141_3467_522
   MetaNetX MNXR95903

3. N6 acetyl LL 2 6 diaminoheptanedioate amidohydrolase (ADPDA)
   N6 Acetyl LL 2 6 diaminopimelate + H2O ⇌ LL-2,6-Diaminoheptanedioate + Acetate  (cytosol)
   MetaNetX MNXR95477

4. Histidinol phosphate transaminase (HSTPTr), EC 2.6.1.9
   L-Glutamate + 3-(Imidazol-4-yl)-2-oxopropyl phosphate ⇌ 2-Oxoglutarate + L-Histidinol phosphate  (cytosol)
   Genes: k141_2922_219
   Rhea 23744, 23745; KEGG R03243; MetaNetX MNXR95852

5. Ornithine transaminase (ORNTA_1), EC 2.6.1.13
   2-Oxoglutarate + L Ornithine → L-Glutamate 5-semialdehyde + L-Glutamate  (cytosol)
   Genes: k141_3145_38
   Rhea 25160, 25161; KEGG R00667; MetaNetX MNXR102220

6. Ornithine transacetylase (ORNTAC_1), EC 2.3.1.35
   N2-Acetyl-L-ornithine + L-Glutamate ⇌ N-Acetyl-L-glutamate + L Ornithine  (cytosol)
   Rhea 15349, 15350; KEGG R02282; MetaNetX MNXR102221

7. Dihydroxy acid dehydratase  2 3 dihydroxy 3 methylpentanoate (DHAD3)
   (R)-2,3-Dihydroxy-3-methylpentanoate → R 2 Oxo 3 methylpentanoate + H2O  (cytosol)
   Genes: k141_2757_108
   MetaNetX MNXR97360

8. Isoleucine dehydrogenase (ILEDHr), EC 1.4.1.20, 1.4.1.9
   H2O + L-Isoleucine + NAD+ ⇌ R 2 Oxo 3 methylpentanoate + H+ + NADH + Ammonium  (cytosol)
   MetaNetX MNXR100816

9. Imidazole glycerol 3 phosphate synthase (IG3PS_1), EC 2.4.2.-, 4.1.3.-
   L-Glutamine + 5-[(5-phospho-1-deoxyribulos-1-ylamino)methylideneamino]-1-(5-phosphoribosyl)imidazole-4-carboxamide → 5-Amino-1-(5-Phospho-D-ribosyl)imidazole-4-carboxamide + D-erythro-1-(Imidazol-4-yl)glycerol 3-phosphate + L-Glutamate + H+  (cytosol)
   Genes: k141_3467_29 or (k141_3467_27 and k141_3467_29)
   Rhea 24793, 24794; KEGG R04558; MetaNetX MNXR100811

10. Imidazoleglycerol phosphate dehydratase (IGPDH_1), EC 4.2.1.19
   D-erythro-1-(Imidazol-4-yl)glycerol 3-phosphate → H2O + 3-(Imidazol-4-yl)-2-oxopropyl phosphate  (cytosol)
   Genes: k141_2922_220
   Rhea 11040, 11041; KEGG R03457; MetaNetX MNXR100813

11. Imidazolonepropionase (IZPN_1), EC 3.5.2.7
   4-Imidazolone-5-propanoate + H2O → N-Formimidoyl-L-glutamate  (cytosol)
   Genes: k141_3107_61
   Rhea 23660, 23661; KEGG R02288; MetaNetX MNXR100896

12. L methionine R oxide reductase  trdrd (METSR_R1)
   L methionine R oxide + Reduced thioredoxin → H2O + L-Methionine + Oxidized thioredoxin  (cytosol)
   MetaNetX MNXR101485

13. L methionine S oxide reductase  H2O2 (METSR_S2)
   Hydrogen peroxide + L-Methionine → H2O + L Methionine S oxide  (cytosol)
   Genes: k141_3145_200
   MetaNetX MNXR101479

14. L methionine S oxide reductase  trdrd (METSR_S1), EC 1.8.4.13, 1.8.4.14
   L Methionine S oxide + Reduced thioredoxin → H2O + L-Methionine + Oxidized thioredoxin  (cytosol)
   Genes: k141_3145_200
   KEGG R02025; MetaNetX MNXR101484

15. Phosphoribosyl AMP cyclohydrolase (PRAMPC_1), EC 3.5.4.19
   H2O + 1-(5-Phosphoribosyl)-AMP → 1-(5-Phosphoribosyl)-5-[(5-phosphoribosylamino)methylideneamino]imidazole-4-carboxamide  (cytosol)
   Genes: k141_3467_30
   Rhea 20049, 20050; KEGG R04037; MetaNetX MNXR103154

16. Sulfinoalanine decarboxylase (SALADC2), EC 4.1.1.15, 4.1.1.29
   L-Cysteate + H+ → CO2 + Taurine  (cytosol)
   Rhea 25221, 25222; KEGG R01682; MetaNetX MNXR101032

17. Tryptophanase  L cysteine (TRPAS1), EC 4.4.1.1, 4.4.1.28, 4.4.1.8
   L-Cysteine + H2O → Hydrogen sulfide + Ammonium + Pyruvate  (cytosol)
   Genes: k141_2757_315
   Rhea 24931, 24932; KEGG R00782; MetaNetX MNXR96994

18. 2 keto 4 methylthiobutyrate transamination (UNK5)
   2-keto-4-methylthiobutyrate + L-Aspartate → L-Methionine + Oxaloacetate  (cytosol)
   Genes: k141_3145_146
   MetaNetX MNXR105129

Genes: k141_3467_522, k141_2757_108, k141_2922_219, k141_3467_29, k141_3467_27, k141_2922_220, k141_3107_61, k141_3145_200, k141_3145_38, k141_3467_30, k141_2757_315, k141_3145_146